# Metabolic pathways - Tistrella mobilis (part 6 of 8)
KEGG pathway tmo01100
Organism: Tistrella mobilis (Prokaryotes > Bacteria > Alphaproteobacteria > Tistrella)
The steps and any description are KEGG's general ones. This genome's genes are matched to them by orthology.

## Further reactions
* Malonyl-[acyl-carrier protein] + Hexadecanoyl-[acp] <=> 3-Oxostearoyl-[acp]. Hexadecanoyl-[acp] + Malonyl-[acyl-carrier protein] <=> 3-Oxostearoyl-[acp] + Acyl-carrier protein + CO2 (R07762, EC 2.3.1.179). Catalysed by 3-oxoacyl-[acyl-carrier-protein] synthase II: fabF.
* 3-Oxostearoyl-[acp] <=> (3R)-3-Hydroxyoctadecanoyl-[acyl-carrier protein]. 3-Oxostearoyl-[acp] + NADPH + H+ <=> (3R)-3-Hydroxyoctadecanoyl-[acyl-carrier protein] + NADP+ (R07763, EC 1.1.1.100). Catalysed by 3-oxoacyl-[acyl-carrier protein] reductase: fabG, TMO_0978, nodG, TMO_c0537, TMO_c0839.
* (3R)-3-Hydroxyoctadecanoyl-[acyl-carrier protein] <=> (2E)-Octadecenoyl-[acp]. (3R)-3-Hydroxyoctadecanoyl-[acyl-carrier protein] <=> (2E)-Octadecenoyl-[acp] + H2O (R07764, EC 2.3.1.-, 4.2.1.-). Catalysed by 3-hydroxyacyl-[acyl-carrier-protein] dehydratase: fabZ.
* (2E)-Octadecenoyl-[acp] <=> Octadecanoyl-[acyl-carrier protein]. (2E)-Octadecenoyl-[acp] + NADH + H+ <=> Octadecanoyl-[acyl-carrier protein] + NAD+ (R07765, EC 1.3.1.9). Catalysed by enoyl-[acyl-carrier protein] reductase I: TMO_0984, TMO_2256.
* Retinol <=> Retinal. Retinol + NAD+ <=> Retinal + NADH + H+ (R02124, EC 1.1.1.1). Catalysed by S-(hydroxymethyl)glutathione dehydrogenase / alcohol dehydrogenase: TMO_3459; alcohol dehydrogenase, propanol-preferring: adhA (TMO_1503), adhA (TMO_2931), adhA (TMO_a0244), TMO_b0416.
* CoA <=> Acyl-carrier protein. CoA + Apo-[acyl-carrier protein] <=> Adenosine 3',5'-bisphosphate + Acyl-carrier protein (R01625, EC 2.7.8.7). Catalysed by holo-[acyl-carrier protein] synthase: acpS (TMO_1594).
* Pantetheine 4'-phosphate <=> Dephospho-CoA. Dephospho-CoA + H2O <=> Pantetheine 4'-phosphate + AMP (R03036, EC 3.6.1.9). Catalysed by nucleoside triphosphate diphosphatase: mazG (TMO_1693).
* Acetyl-CoA <=> Malonyl-CoA. Malonyl-CoA <=> Acetyl-CoA + CO2 (R00233, EC 4.1.1.9). Catalysed by malonyl-CoA decarboxylase: TMO_1987.
* Acetoacetyl-CoA <=> Acetoacetate. Succinyl-CoA + Acetoacetate <=> Succinate + Acetoacetyl-CoA (R00410, EC 2.8.3.5). Catalysed by 3-oxoacid CoA-transferase subunit A: lpsI (TMO_3160); 3-oxoacid CoA-transferase subunit B: lpsJ (TMO_3159).
* Acetoacetyl-CoA <=> Acetoacetate. ATP + Acetoacetate + CoA <=> AMP + Diphosphate + Acetoacetyl-CoA (R01357, EC 6.2.1.16). Catalysed by acetoacetyl-CoA synthetase: TMO_1253.
* Acetoacetyl-CoA <=> (S)-3-Hydroxybutanoyl-CoA. (S)-3-Hydroxybutanoyl-CoA + NADP+ <=> Acetoacetyl-CoA + NADPH + H+ (R01976, EC 1.1.1.157). Catalysed by 3-hydroxybutyryl-CoA dehydrogenase: TMO_c0211, hbdA, TMO_0628, paaH.
* (R)-3-Hydroxybutanoyl-CoA <=> Poly-beta-hydroxybutyrate. n (R)-3-Hydroxybutanoyl-CoA <=> Poly-beta-hydroxybutyrate + n CoA (R04254, EC 2.3.1.304). Catalysed by poly[(R)-3-hydroxyalkanoate] polymerase subunit PhaC: phbC (TMO_0155), phbC (TMO_1945), phbC (TMO_3478).
* Poly-beta-hydroxybutyrate <=> (R)-3-((R)-3-Hydroxybutanoyloxy)butanoate. Poly-beta-hydroxybutyrate + H2O <=> Poly[(R)-3-hydroxybutanoate]x + (R)-3-((R)-3-Hydroxybutanoyloxy)butanoate (R05118, EC 3.1.1.75). Catalysed by poly(3-hydroxybutyrate) depolymerase: TMO_3147.
* 3-Oxopropanoate <=> beta-Alanine. L-Alanine + 3-Oxopropanoate <=> Pyruvate + beta-Alanine (R00907, EC 2.6.1.18). Catalysed by beta-alanine--pyruvate transaminase: TMO_0945, TMO_a0345.
* Propanoyl-CoA <=> Propanoyl phosphate. Propanoyl-CoA + Orthophosphate <=> Propanoyl phosphate + CoA (R00921, EC 2.3.1.8). Catalysed by phosphate acetyltransferase: TMO_2569.
* Methylmalonate <=> (R)-Methylmalonyl-CoA. Methylmalonate + CoA + ATP <=> (R)-Methylmalonyl-CoA + AMP + Diphosphate (R03383, EC 6.2.1.-). Catalysed by malonyl-CoA/methylmalonyl-CoA synthetase: TMO_0940.
* Propanoyl-CoA <=> 2-Methylacetoacetyl-CoA. Propanoyl-CoA + Acetyl-CoA <=> CoA + 2-Methylacetoacetyl-CoA (R00927, EC 2.3.1.16). Catalysed by acetyl-CoA acyltransferase: TMO_c0429, TMO_2408, fadA.
* Propanoyl-CoA <=> Enzyme N6-(S-propyldihydrolipoyl)lysine. Propanoyl-CoA + Enzyme N6-(dihydrolipoyl)lysine <=> CoA + Enzyme N6-(S-propyldihydrolipoyl)lysine (R10998, EC 2.3.1.168). Catalysed by 2-oxoisovalerate dehydrogenase E2 component (dihydrolipoyl transacylase): TMO_b0192.
* 2,5-Dichloro-4-oxohex-2-enedioate <=> 2,5-Dichloro-carboxymethylenebut-2-en-4-olide. 2,5-Dichloro-carboxymethylenebut-2-en-4-olide + H2O <=> 2,5-Dichloro-4-oxohex-2-enedioate (R06835, EC 3.1.1.45). Catalysed by carboxymethylenebutenolidase: TMO_0236, TMO_0303, TMO_3410.
* Fumarate <=> L-Aspartate. L-Aspartate <=> Fumarate + Ammonia (R00490, EC 4.3.1.1). Catalysed by aspartate ammonia-lyase: aspA (TMO_0888).
* L-Glutamate <=> L-Glutamine. L-Glutamine + H2O <=> L-Glutamate + Ammonia (R00256, EC 3.5.1.2, 6.3.5.5). Catalysed by carbamoyl-phosphate synthase large subunit: carB; carbamoyl-phosphate synthase small subunit: carA; phosphoribosylformylglycinamidine synthase subunit PurQ / glutaminase: purQ.
* 2-Oxoglutarate <=> L-Glutamate. 2 L-Glutamate + NADP+ <=> L-Glutamine + 2-Oxoglutarate + NADPH + H+ (R00114, EC 1.4.1.13). Catalysed by glutamate synthase (NADPH) large chain: gltB; glutamate synthase (NADPH) small chain: gltD.
* L-Glutamate <=> (S)-1-Pyrroline-5-carboxylate. (S)-1-Pyrroline-5-carboxylate + NAD+ + 2 H2O <=> L-Glutamate + NADH + H+ (R00707, EC 1.2.1.88). Catalysed by RHH-type transcriptional regulator, proline utilization regulon repressor / proline dehydrogenase / delta 1-pyrroline-5-carboxylate dehydrogenase: putA.
* 2-Oxoglutarate <=> L-Glutamate. L-Glutamate + NAD+ + H2O <=> 2-Oxoglutarate + Ammonia + NADH + H+ (R00243, EC 1.4.1.2). Catalysed by glutamate dehydrogenase: TMO_3124.
* Glyoxylate <=> Glycolate. Glycolate + NADP+ <=> Glyoxylate + NADPH + H+ (R00465, EC 1.1.1.79). Catalysed by glyoxylate/hydroxypyruvate reductase: ghrA.
* (4R)-4-Hydroxy-2-oxoglutarate <=> L-erythro-4-Hydroxyglutamate. L-erythro-4-Hydroxyglutamate + 2-Oxoglutarate <=> (4R)-4-Hydroxy-2-oxoglutarate + L-Glutamate (R05052, EC 2.6.1.1). Catalysed by aspartate aminotransferase: aatB, aspC, aatA.
* L-erythro-4-Hydroxyglutamate <=> L-1-Pyrroline-3-hydroxy-5-carboxylate. L-1-Pyrroline-3-hydroxy-5-carboxylate + NAD+ + 2 H2O <=> L-erythro-4-Hydroxyglutamate + NADH + H+ (R04444, EC 1.2.1.88). Catalysed by RHH-type transcriptional regulator, proline utilization regulon repressor / proline dehydrogenase / delta 1-pyrroline-5-carboxylate dehydrogenase: putA.
* L-erythro-4-Hydroxyglutamate <=> L-1-Pyrroline-3-hydroxy-5-carboxylate. L-1-Pyrroline-3-hydroxy-5-carboxylate + NADP+ + 2 H2O <=> L-erythro-4-Hydroxyglutamate + NADPH + H+ (R04445, EC 1.2.1.88). Catalysed by RHH-type transcriptional regulator, proline utilization regulon repressor / proline dehydrogenase / delta 1-pyrroline-5-carboxylate dehydrogenase: putA.
* L-erythro-4-Hydroxyglutamate <=> L-4-Hydroxyglutamate semialdehyde. L-erythro-4-Hydroxyglutamate + NADH + H+ <=> L-4-Hydroxyglutamate semialdehyde + NAD+ + H2O (R05051, EC 1.2.1.88). Catalysed by RHH-type transcriptional regulator, proline utilization regulon repressor / proline dehydrogenase / delta 1-pyrroline-5-carboxylate dehydrogenase: putA.
* Glyoxylate <=> Glycolate. Glycolate + Acceptor <=> Glyoxylate + Reduced acceptor (R00476, EC 1.1.99.14). Catalysed by glycolate dehydrogenase FAD-linked subunit: glcD; glycolate dehydrogenase FAD-binding subunit: glcE; glycolate dehydrogenase iron-sulfur subunit: glcF.
* Pyridoxine <=> Pyridoxine phosphate. ATP + Pyridoxine <=> ADP + Pyridoxine phosphate (R01909, EC 2.7.1.35). Catalysed by pyridoxine kinase: pdxY (TMO_3270).
* Glycine <=> L-Threonine. L-Threonine <=> Glycine + Acetaldehyde (R00751, EC 4.1.2.48). Catalysed by threonine aldolase: ltaE (TMO_0939).
* alpha-Aminopropiononitrile <=> Alanine. alpha-Aminopropiononitrile + 2 H2O <=> Alanine + Ammonia (R03542, EC 3.5.5.1). Catalysed by nitrilase: TMO_b0445, nitA (TMO_c0200).
* gamma-Amino-gamma-cyanobutanoate <=> Glutamate. gamma-Amino-gamma-cyanobutanoate + 2 H2O <=> Glutamate + Ammonia (R01887, EC 3.5.5.1). Catalysed by nitrilase: TMO_b0445, nitA.
* L-Aspartate <=> D-Aspartate (R00491, EC 5.1.1.13). Catalysed by aspartate racemase: TMO_0890, TMO_b0255.
* Pyruvate <=> (S)-Lactate. (S)-Lactate + 2 Ferricytochrome c <=> Pyruvate + 2 Ferrocytochrome c + 2 H+ (R00196, EC 1.1.2.3). Catalysed by L-lactate dehydrogenase (cytochrome): TMO_0463.
* Acetate <=> Acetyl-CoA. ATP + Acetate + CoA <=> ADP + Acetyl-CoA + Orthophosphate (R00229, EC 6.2.1.13). Catalysed by acetate---CoA ligase (ADP-forming): TMO_3263, TMO_b0292.
* Acetate <=> Acetyl adenylate. ATP + Acetate <=> Diphosphate + Acetyl adenylate (R00316, EC 6.2.1.1). Catalysed by acetyl-CoA synthetase: TMO_0095, TMO_0622, TMO_0846, TMO_1574, TMO_a0524.
* Acetyl adenylate <=> Acetyl-CoA. Acetyl adenylate + CoA <=> AMP + Acetyl-CoA (R00236, EC 6.2.1.1). Catalysed by acetyl-CoA synthetase: TMO_0095, TMO_0622, TMO_0846, TMO_1574, TMO_a0524.
* Acetaldehyde <=> Acetate. Acetaldehyde + NAD+ + H2O <=> Acetate + NADH + H+ (R00710, EC 1.2.1.3). Catalysed by aldehyde dehydrogenase (NAD+): dhaS.
* Acetaldehyde <=> Acetate. Acetaldehyde + NADP+ + H2O <=> Acetate + NADPH + H+ (R00711, EC 1.2.1.-). Catalysed by aldehyde dehydrogenase: acoD (TMO_1069).
* Methylphosphonate <=> alpha-D-Ribose 1-methylphosphonate 5-triphosphate. ATP + Methylphosphonate <=> alpha-D-Ribose 1-methylphosphonate 5-triphosphate + Adenine (R10185, EC 2.7.8.37). Catalysed by alpha-D-ribose 1-methylphosphonate 5-triphosphate synthase subunit PhnL: phnL (TMO_2097); alpha-D-ribose 1-methylphosphonate 5-triphosphate synthase subunit PhnI: phnI (TMO_2100); alpha-D-ribose 1-methylphosphonate 5-triphosphate synthase subunit PhnH: phnH (TMO_2101); alpha-D-ribose 1-methylphosphonate 5-triphosphate synthase subunit PhnG: phnG (TMO_2102).
* alpha-D-Ribose 1-methylphosphonate 5-triphosphate <=> alpha-D-Ribose 1-methylphosphonate 5-phosphate. alpha-D-Ribose 1-methylphosphonate 5-triphosphate + H2O <=> alpha-D-Ribose 1-methylphosphonate 5-phosphate + Diphosphate (R10186, EC 3.6.1.63). Catalysed by alpha-D-ribose 1-methylphosphonate 5-triphosphate diphosphatase: phnM (TMO_2003), phnM (TMO_2096).
* alpha-D-Ribose 1-methylphosphonate 5-phosphate <=> alpha-D-Ribose 1,2-cyclic phosphate 5-phosphate. alpha-D-Ribose 1-methylphosphonate 5-phosphate + S-Adenosyl-L-methionine + Reduced acceptor <=> alpha-D-Ribose 1,2-cyclic phosphate 5-phosphate + Methane + L-Methionine + 5'-Deoxyadenosine + Acceptor (R10204, EC 4.7.1.1). Catalysed by alpha-D-ribose 1-methylphosphonate 5-phosphate C-P lyase: phnJ (TMO_2099).
* alpha-D-Ribose 1,2-cyclic phosphate 5-phosphate <=> D-Ribose 1,5-bisphosphate. alpha-D-Ribose 1,2-cyclic phosphate 5-phosphate + H2O <=> D-Ribose 1,5-bisphosphate (R10205, EC 3.1.4.55). Catalysed by phosphoribosyl 1,2-cyclic phosphate phosphodiesterase: lipB (TMO_1681).
* D-Ribose 1,5-bisphosphate <=> 5-Phospho-alpha-D-ribose 1-diphosphate. D-Ribose 1,5-bisphosphate + ATP <=> 5-Phospho-alpha-D-ribose 1-diphosphate + ADP (R06836, EC 2.7.4.23). Catalysed by ribose 1,5-bisphosphokinase: TMO_2095.
* Pyruvate <=> (R)-Lactate. (R)-Lactate + 2 Ferricytochrome c <=> Pyruvate + 2 Ferrocytochrome c + 2 H+ (R00197, EC 1.1.2.4). Catalysed by D-lactate dehydrogenase (cytochrome): TMO_c0193.
* Acetyl phosphate <=> Acetate. Acetyl phosphate + H2O <=> Acetate + Orthophosphate (R00317, EC 3.6.1.7). Catalysed by acylphosphatase: acyP (TMO_2596).
* Pyruvate <=> Acetyl-CoA. Pyruvate + CoA + NAD+ <=> Acetyl-CoA + CO2 + NADH + H+ (R00209, EC 1.2.1.104). Catalysed by pyruvate dehydrogenase E1 component subunit alpha: pdhA (TMO_1717); pyruvate dehydrogenase E1 component subunit beta: pdhB (TMO_1716); pyruvate dehydrogenase E1 component: aceE (TMO_b0341); dihydrolipoyl dehydrogenase: TMO_1714, TMO_3004, lpdV; pyruvate dehydrogenase E2 component (dihydrolipoyllysine-residue acetyltransferase): TMO_1715, acoC (TMO_c0853).
* Pyruvate <=> L-Cysteine. L-Cysteine + H2O <=> Hydrogen sulfide + Pyruvate + Ammonia (R00782, EC 4.4.1.1, 4.4.1.13). Catalysed by cystathionine gamma-lyase: TMO_c0393; cysteine-S-conjugate beta-lyase: TMO_2272, metC, TMO_2882.
* L-Cystine <=> Thiocysteine. L-Cystine + H2O <=> Pyruvate + Ammonia + Thiocysteine (R02408, EC 4.4.1.1, 4.4.1.13). Catalysed by cystathionine gamma-lyase: TMO_c0393; cysteine-S-conjugate beta-lyase: TMO_2272, metC, TMO_2882.
* L-Cysteate <=> 3-Sulfopyruvate. L-Cysteate + 2-Oxoglutarate <=> 3-Sulfopyruvate + L-Glutamate (R02433, EC 2.6.1.1). Catalysed by aspartate aminotransferase: aatB, aspC, aatA.
* D-Alanine <=> D-Alanyl-D-alanine. ATP + 2 D-Alanine <=> ADP + Orthophosphate + D-Alanyl-D-alanine (R01150, EC 6.3.2.4). Catalysed by D-alanine-D-alanine ligase: TMO_c0238.
* Pyruvate <=> Mercaptopyruvate. Mercaptopyruvate + Thioredoxin <=> Hydrogen sulfide + Pyruvate + Thioredoxin disulfide (R03105, EC 2.8.1.2). Catalysed by thiosulfate/3-mercaptopyruvate sulfurtransferase: TMO_2506.
* Pyruvate <=> Acetate. Pyruvate + Ubiquinone + H2O <=> Acetate + Ubiquinol + CO2 (R03145, EC 1.2.5.1). Catalysed by pyruvate dehydrogenase (quinone): ydaP (TMO_b0156).
* 3-Sulfinylpyruvate <=> 3-Sulfino-L-alanine. 3-Sulfino-L-alanine + 2-Oxoglutarate <=> 3-Sulfinylpyruvate + L-Glutamate (R02619, EC 2.6.1.1). Catalysed by aspartate aminotransferase: aatB, aspC, aatA.
* L-Cysteine + [Enzyme]-cysteine <=> [Enzyme]-S-sulfanylcysteine. [Enzyme]-cysteine + L-Cysteine <=> [Enzyme]-S-sulfanylcysteine + L-Alanine (R07460, EC 2.8.1.7). Catalysed by cysteine desulfurase: iscS (TMO_c0665), TMO_c0666.
* Taurine <=> Sulfoacetaldehyde. Taurine + Pyruvate <=> Sulfoacetaldehyde + L-Alanine (R05652, EC 2.6.1.77). Catalysed by taurine-pyruvate aminotransferase: TMO_c0442.
* Mercaptopyruvate <=> L-Cysteine. L-Cysteine + 2-Oxoglutarate <=> Mercaptopyruvate + Glutamate (R00896, EC 2.6.1.1). Catalysed by aspartate aminotransferase: aatB, aspC, aatA.
* Phosphoenolpyruvate <=> Pyruvate. Nucleoside triphosphate + Pyruvate <=> NDP + Phosphoenolpyruvate (R02320, EC 2.7.1.40). Catalysed by pyruvate kinase: ttuE.
* Oxaloacetate <=> L-Aspartate. L-Aspartate + H2O + Oxygen <=> Oxaloacetate + Ammonia + Hydrogen peroxide (R00357, EC 1.4.3.16). Catalysed by L-aspartate oxidase: nadB.
* Glyoxylate <=> Glycolate. Glycolate + NAD+ <=> Glyoxylate + NADH + H+ (R00717, EC 1.1.1.26). Catalysed by glyoxylate reductase: gyaR.
* 2-Oxoglutarate <=> Succinyl-CoA. 2-Oxoglutarate + CoA + NAD+ <=> Succinyl-CoA + CO2 + NADH + H+ (R08549, EC 1.2.1.105). Catalysed by 2-oxoglutarate dehydrogenase E1 component: sucA; dihydrolipoyl dehydrogenase: TMO_1714, TMO_3004, lpdV; 2-oxoglutarate dehydrogenase E2 component (dihydrolipoamide succinyltransferase): sucB.
* D-Glutamate <=> D-Glutamine. D-Glutamine + H2O <=> D-Glutamate + Ammonia (R01579, EC 3.5.1.2). Catalysed by phosphoribosylformylglycinamidine synthase subunit PurQ / glutaminase: purQ.
* (3S)-Citramalyl-CoA <=> Itaconyl-CoA. (3S)-Citramalyl-CoA <=> Itaconyl-CoA + H2O (R02491, EC 4.2.1.56). Catalysed by itaconyl-CoA hydratase: TMO_b0388.
* (3S)-Citramalyl-CoA <=> (S)-2-Methylmalate. Succinyl-CoA + (S)-2-Methylmalate <=> Succinate + (3S)-Citramalyl-CoA (R03154, EC 2.8.3.22). Catalysed by itaconate CoA-transferase: yfdE (TMO_0523).
* Succinate semialdehyde <=> 2,4-Dihydroxyhept-2-enedioate. Succinate semialdehyde + Pyruvate <=> 2,4-Dihydroxyhept-2-enedioate (R01647, EC 4.1.2.52). Catalysed by 4-hydroxy-2-oxoheptanedioate aldolase: garL (TMO_2554), hpcH (TMO_b0433).
* cis-1,2-Dihydro-3-ethylcatechol <=> Ethylbenzene. Ethylbenzene + Oxygen + NADH + H+ <=> cis-1,2-Dihydro-3-ethylcatechol + NAD+ (R05440, EC 1.14.12.-). Catalysed by ethylbenzene dioxygenase subunit alpha: hcaE (TMO_b0117); ethylbenzene dioxygenase subunit beta: TMO_b0118.
* 2-Methylpropanoyl-CoA <=> 2-Methylprop-2-enoyl-CoA. 2-Methylpropanoyl-CoA + Acceptor <=> 2-Methylprop-2-enoyl-CoA + Reduced acceptor (R02661, EC 1.3.8.1, 1.3.8.7). Catalysed by butyryl-CoA dehydrogenase: mmgC; acyl-CoA dehydrogenase: TMO_0522, TMO_0646, TMO_0979, TMO_a0301, mmgC, TMO_a0520, TMO_b0293, TMO_b0361, TMO_b0391, TMO_c0807.
* 2-Methylprop-2-enoyl-CoA <=> (S)-3-Hydroxyisobutyryl-CoA. 2-Methylprop-2-enoyl-CoA + H2O <=> (S)-3-Hydroxyisobutyryl-CoA (R04224, EC 4.2.1.17). Catalysed by enoyl-CoA hydratase: TMO_3563.
* (S)-3-Hydroxyisobutyrate <=> (S)-Methylmalonate semialdehyde. (S)-3-Hydroxyisobutyrate + NAD+ <=> (S)-Methylmalonate semialdehyde + NADH + H+ (R05066, EC 1.1.1.31). Catalysed by 3-hydroxyisobutyrate dehydrogenase: mmsB (TMO_1371), TMO_2958, TMO_c0493.
* (S)-Methylmalonate semialdehyde <=> Propanoyl-CoA. (S)-Methylmalonate semialdehyde + CoA + NAD+ <=> Propanoyl-CoA + CO2 + NADH + H+ (R00935, EC 1.2.1.27). Catalysed by malonate-semialdehyde dehydrogenase (acetylating) / methylmalonate-semialdehyde dehydrogenase: mmsA, TMO_a0560.
* (S)-Methylmalonate semialdehyde <=> Methylmalonate. (S)-Methylmalonate semialdehyde + NAD+ + H2O <=> Methylmalonate + NADH + H+ (R03869, EC 1.2.1.3). Catalysed by aldehyde dehydrogenase (NAD+): dhaS.
* (S)-Methylmalonate semialdehyde <=> L-3-Aminoisobutanoate. L-Alanine + (S)-Methylmalonate semialdehyde <=> Pyruvate + L-3-Aminoisobutanoate (R04187, EC 2.6.1.18). Catalysed by beta-alanine--pyruvate transaminase: TMO_0945, TMO_a0345.
* 2-Methylpropanoyl-CoA <=> [Dihydrolipoyllysine-residue (2-methylpropanoyl)transferase] S-(2-methylpropanoyl)dihydrolipoyllysine. 2-Methylpropanoyl-CoA + Enzyme N6-(dihydrolipoyl)lysine <=> CoA + [Dihydrolipoyllysine-residue (2-methylpropanoyl)transferase] S-(2-methylpropanoyl)dihydrolipoyllysine (R02662, EC 2.3.1.168). Catalysed by 2-oxoisovalerate dehydrogenase E2 component (dihydrolipoyl transacylase): TMO_b0192.
* D-Phenylalanine <=> Phenylpyruvate. D-Phenylalanine + H2O + Quinone <=> Phenylpyruvate + Ammonia + Hydroquinone (R01374, EC 1.4.5.1). Catalysed by D-amino-acid dehydrogenase: dadA (TMO_0215), dadA (TMO_0950), dadA (TMO_b0060), dadA (TMO_b0469).
* Phenylpyruvate <=> 2-Hydroxyphenylacetate. Phenylpyruvate + Oxygen <=> 2-Hydroxyphenylacetate + CO2 (R01372, EC 1.13.11.27). Catalysed by 4-hydroxyphenylpyruvate dioxygenase: vllY.
* 2-Phenylacetamide <=> Phenylacetic acid. 2-Phenylacetamide + H2O <=> Phenylacetic acid + Ammonia (R02540, EC 3.5.1.4). Catalysed by amidase: TMO_0570, nylA (TMO_1787), TMO_a0347, TMO_b0047, amiD (TMO_b0176), TMO_b0262, TMO_b0385, TMO_b0404, TMO_c0445.
* 2,5-Dihydroxybenzoate <=> Maleylpyruvate. 2,5-Dihydroxybenzoate + Oxygen <=> Maleylpyruvate (R02656, EC 1.13.11.4). Catalysed by gentisate 1,2-dioxygenase: TMO_a0551, TMO_b0438, TMO_c0658.
* 3-Fumarylpyruvate <=> Fumarate + Pyruvate. 3-Fumarylpyruvate + H2O <=> Fumarate + Pyruvate (R01085, EC 3.7.1.20). Catalysed by fumarylpyruvate hydrolase: TMO_2333, TMO_a0558, TMO_c0659.
* L-Phenylalanine <=> 2-Phenylacetamide. L-Phenylalanine + Oxygen <=> 2-Phenylacetamide + CO2 (R00698, EC 1.11.1.21). Catalysed by catalase-peroxidase: katG (TMO_0566).
* L-Phenylalanine <=> L-Tyrosine. Tetrahydrobiopterin + L-Phenylalanine + Oxygen <=> Dihydrobiopterin + L-Tyrosine + H2O (R01795, EC 1.14.16.1). Catalysed by phenylalanine-4-hydroxylase: phhA (TMO_0657).
* Mandelonitrile <=> Prunasin. Prunasin + H2O <=> Mandelonitrile + D-Glucose (R02558, EC 3.2.1.21). Catalysed by beta-glucosidase: gluA (TMO_a0377).
* Prunasin <=> Amygdalin. Prunasin + D-Glucose <=> Amygdalin + H2O (R02985, EC 3.2.1.21). Catalysed by beta-glucosidase: gluA.
* Quercetin <=> Isoquercitrin. Isoquercitrin + H2O <=> Quercetin + beta-D-Glucose (R13065, EC 3.2.1.21). Catalysed by beta-glucosidase: gluA.
* Ferulate <=> Feruloyl-CoA. Ferulate + CoA + ATP <=> Feruloyl-CoA + Products of ATP breakdown (R05744, EC 6.2.1.34). Catalysed by trans-feruloyl-CoA synthase: menE (TMO_d0023).
* 4-Coumaryl alcohol <=> p-Hydroxyphenyl lignin (R04007, EC 1.11.1.21). Catalysed by catalase-peroxidase: katG.
* Coniferyl alcohol <=> Guaiacyl lignin (R02596, EC 1.11.1.21). Catalysed by catalase-peroxidase: katG.
* Sinapyl alcohol <=> Syringyl lignin (R03919, EC 1.11.1.21). Catalysed by catalase-peroxidase: katG.
* Itaconate <=> Itaconyl-CoA. ATP + Itaconate + CoA <=> ADP + Orthophosphate + Itaconyl-CoA (R02404, EC 6.2.1.5). Catalysed by succinyl-CoA synthetase alpha subunit: sucD; succinyl-CoA synthetase beta subunit: sucC.
* Itaconate <=> Itaconyl-CoA. Succinyl-CoA + Itaconate <=> Succinate + Itaconyl-CoA (R02407, EC 2.8.3.-). Catalysed by itaconate CoA-transferase: yfdE.
* GTP <=> GMP. GTP + H2O <=> GMP + Diphosphate (R00426, EC 3.6.1.9). Catalysed by nucleoside triphosphate diphosphatase: mazG.
* GTP <=> Guanosine 3'-diphosphate 5'-triphosphate. ATP + GTP <=> AMP + Guanosine 3'-diphosphate 5'-triphosphate (R00429, EC 2.7.6.5). Catalysed by GTP diphosphokinase / guanosine-3',5'-bis(diphosphate) 3'-diphosphatase: TMO_1591.
* Guanosine 3'-diphosphate 5'-triphosphate <=> Guanosine 3',5'-bis(diphosphate). Guanosine 3'-diphosphate 5'-triphosphate + H2O <=> Guanosine 3',5'-bis(diphosphate) + Orthophosphate (R03409, EC 3.6.1.11, 3.6.1.40). Catalysed by exopolyphosphatase / guanosine-5'-triphosphate,3'-diphosphate pyrophosphatase: TMO_1436, TMO_3316.
* Guanosine 3',5'-bis(diphosphate) <=> GDP. Guanosine 3',5'-bis(diphosphate) + H2O <=> GDP + Diphosphate (R00336, EC 3.1.7.2). Catalysed by GTP diphosphokinase / guanosine-3',5'-bis(diphosphate) 3'-diphosphatase: TMO_1591.
* GDP <=> GTP. GTP + Pyruvate <=> GDP + Phosphoenolpyruvate (R00430, EC 2.7.1.40). Catalysed by pyruvate kinase: ttuE.
* GTP <=> 3',5'-Cyclic GMP. GTP <=> 3',5'-Cyclic GMP + Diphosphate (R00434, EC 4.6.1.1). Catalysed by adenylate cyclase: TMO_0200, cya2 (TMO_2251), TMO_3034, cyaA (TMO_3107), cya2 (TMO_3118), TMO_3239, cya1 (TMO_3516), TMO_b0209, TMO_c0721, TMO_c0778.
* Guanine <=> GMP. GMP + Diphosphate <=> Guanine + 5-Phospho-alpha-D-ribose 1-diphosphate (R01229, EC 2.4.2.8). Catalysed by hypoxanthine phosphoribosyltransferase: TMO_0129.
* Xanthine <=> Xanthosine 5'-phosphate. Xanthosine 5'-phosphate + Diphosphate <=> Xanthine + 5-Phospho-alpha-D-ribose 1-diphosphate (R02142, EC 2.4.2.8). Catalysed by hypoxanthine phosphoribosyltransferase: TMO_0129.
* Xanthosine 5'-phosphate <=> Xanthosine. Xanthosine 5'-phosphate + H2O <=> Xanthosine + Orthophosphate (R02719, EC 3.1.3.5). Catalysed by 5'/3'-nucleotidase: TMO_0640, surE; 5'-nucleotidase / UDP-sugar diphosphatase: TMO_c0191.
* dGTP <=> dGMP. dGTP + H2O <=> dGMP + Diphosphate (R01855, EC 3.6.1.-). Catalysed by XTP/dITP diphosphohydrolase: TMO_3470.
* dGTP <=> Deoxyguanosine. dGTP + H2O <=> Deoxyguanosine + Triphosphate (R01856, EC 3.1.5.1). Catalysed by dGTPase: TMO_1507.
* Deoxyguanosine <=> dGMP. dGMP + H2O <=> Deoxyguanosine + Orthophosphate (R01968, EC 3.1.3.5). Catalysed by 5'/3'-nucleotidase: TMO_0640, surE; 5'-nucleotidase / UDP-sugar diphosphatase: TMO_c0191.
* Tetrahydrofolate <=> 10-Formyltetrahydrofolate. 10-Formyltetrahydrofolate + H2O <=> Formate + Tetrahydrofolate (R00944, EC 3.5.1.10). Catalysed by formyltetrahydrofolate deformylase: purU (TMO_c0563).
* Folinic acid <=> 5,10-Methenyltetrahydrofolate. ATP + Folinic acid + H+ <=> ADP + Orthophosphate + 5,10-Methenyltetrahydrofolate (R02301, EC 6.3.3.2). Catalysed by 5-formyltetrahydrofolate cyclo-ligase: TMO_0894.
* Tetrahydrofolate <=> 10-Formyltetrahydrofolate. L-Methionyl-tRNA + 10-Formyltetrahydrofolate <=> Tetrahydrofolate + N-Formylmethionyl-tRNA (R03940, EC 2.1.2.9). Catalysed by methionyl-tRNA formyltransferase: TMO_2699.
* Tetrahydrofolate <=> 5,10-Methenyltetrahydrofolate. 5'-Phosphoribosylglycinamide + 5,10-Methenyltetrahydrofolate + H2O <=> 5'-Phosphoribosyl-N-formylglycinamide + Tetrahydrofolate (R04326, EC 2.1.2.2). Catalysed by phosphoribosylglycinamide formyltransferase 1: TMO_1841.
* L-Methionine <=> Methanethiol. O-Acetyl-L-homoserine + Methanethiol <=> L-Methionine + Acetate (R00651, EC 2.5.1.49). Catalysed by O-acetylhomoserine (thiol)-lyase: cysD (TMO_1016), cysD (TMO_1793).
* Thiosulfate <=> Sulfite. Thiosulfate + Cyanide ion <=> Sulfite + Thiocyanate (R01931, EC 2.8.1.1). Catalysed by thiosulfate/3-mercaptopyruvate sulfurtransferase: TMO_2506.
* AMP <=> Adenine. AMP + H2O <=> Adenine + D-Ribose 5-phosphate (R00182, EC 3.2.2.4). Catalysed by AMP nucleosidase: TMO_c0408.
* Adenosine <=> Adenine. Adenosine + Orthophosphate <=> Adenine + alpha-D-Ribose 1-phosphate (R01561, EC 2.4.2.1). Catalysed by purine-nucleoside/S-methyl-5'-thioadenosine phosphorylase / adenosine deaminase: TMO_0312.
* AMP <=> Adenine. AMP + Diphosphate <=> Adenine + 5-Phospho-alpha-D-ribose 1-diphosphate (R00190, EC 2.4.2.7). Catalysed by adenine phosphoribosyltransferase: TMO_0990.
* ATP <=> AMP. ATP + H2O <=> AMP + Diphosphate (R00087, EC 3.6.1.9). Catalysed by nucleoside triphosphate diphosphatase: mazG.
* ATP <=> 3',5'-Cyclic AMP. ATP <=> 3',5'-Cyclic AMP + Diphosphate (R00089, EC 4.6.1.1). Catalysed by adenylate cyclase: TMO_0200, cya2, TMO_3034, cyaA, TMO_3239, cya1, TMO_b0209, TMO_c0721, TMO_c0778.
* 3',5'-Cyclic AMP <=> AMP. 3',5'-Cyclic AMP + H2O <=> AMP (R00191, EC 3.1.4.53). Catalysed by 3',5'-cyclic-AMP phosphodiesterase: TMO_0790, TMO_3485, TMO_b0376.
* dATP <=> dADP. dATP + Pyruvate <=> dADP + Phosphoenolpyruvate (R01138, EC 2.7.1.40). Catalysed by pyruvate kinase: ttuE.
* dADP <=> dAMP. ATP + dAMP <=> ADP + dADP (R01547, EC 2.7.4.3). Catalysed by adenylate kinase: TMO_2611.
* dAMP <=> Deoxyadenosine. dAMP + H2O <=> Deoxyadenosine + Orthophosphate (R02088, EC 3.1.3.5). Catalysed by 5'/3'-nucleotidase: TMO_0640, surE; 5'-nucleotidase / UDP-sugar diphosphatase: TMO_c0191.
* L-Methionine <=> Methanethiol. L-Methionine + H2O <=> Methanethiol + Ammonia + 2-Oxobutanoate (R00654, EC 4.4.1.11). Catalysed by methionine-gamma-lyase: mdeA (TMO_2955).
* L-Methionine <=> L-Methionine S-oxide. L-Methionine + Thioredoxin disulfide + H2O <=> L-Methionine S-oxide + Thioredoxin (R02025, EC 1.8.4.14). Catalysed by L-methionine (R)-S-oxide reductase: TMO_c0885.
* Cob(I)yrinate a,c diamide <=> Adenosyl cobyrinate a,c diamide. Cob(I)yrinate a,c diamide + ATP <=> Adenosyl cobyrinate a,c diamide + Triphosphate (R05220, EC 2.5.1.17). Catalysed by cob(I)alamin adenosyltransferase: TMO_0122; cob(I)alamin adenosyltransferase: cobO.
* 1-(5'-Phosphoribosyl)-5-amino-4-imidazolecarboxamide <=> 5-Amino-4-imidazolecarboxyamide. 1-(5'-Phosphoribosyl)-5-amino-4-imidazolecarboxamide + Diphosphate <=> 5-Amino-4-imidazolecarboxyamide + 5-Phospho-alpha-D-ribose 1-diphosphate (R04378, EC 2.4.2.7). Catalysed by adenine phosphoribosyltransferase: TMO_0990.
* Hypoxanthine <=> Adenine. Adenine + H2O <=> Hypoxanthine + Ammonia (R01244, EC 3.5.4.2). Catalysed by adenine deaminase: TMO_0311.
* IMP <=> Hypoxanthine. IMP + Diphosphate <=> Hypoxanthine + 5-Phospho-alpha-D-ribose 1-diphosphate (R01132, EC 2.4.2.8). Catalysed by hypoxanthine phosphoribosyltransferase: TMO_0129.
* Dimethylallyl diphosphate <=> tRNA containing 6-isopentenyladenosine. Dimethylallyl diphosphate + tRNA adenine <=> Diphosphate + tRNA containing 6-isopentenyladenosine (R01122, EC 2.5.1.75). Catalysed by tRNA dimethylallyltransferase: miaA (TMO_d0066).
* 3-Methyl-2-oxobutanoic acid <=> L-Valine. L-Valine + H2O + NAD+ <=> 3-Methyl-2-oxobutanoic acid + Ammonia + NADH + H+ (R01434, EC 1.4.1.9). Catalysed by leucine dehydrogenase: TMO_2570.
* 3-Methyl-2-oxobutanoic acid <=> [Dihydrolipoyllysine-residue (2-methylpropanoyl)transferase] S-(2-methylpropanoyl)dihydrolipoyllysine. 3-Methyl-2-oxobutanoic acid + Enzyme N6-(lipoyl)lysine <=> [Dihydrolipoyllysine-residue (2-methylpropanoyl)transferase] S-(2-methylpropanoyl)dihydrolipoyllysine + CO2 (R01701, EC 1.2.4.4). Catalysed by 2-oxoisovalerate dehydrogenase E1 component subunit alpha: TMO_b0190; 2-oxoisovalerate dehydrogenase E1 component subunit beta: TMO_b0191.
* 2-Oxobutanoate <=> 2-(alpha-Hydroxypropyl)thiamine diphosphate. 2-Oxobutanoate + Thiamin diphosphate <=> 2-(alpha-Hydroxypropyl)thiamine diphosphate + CO2 (R10996, EC 1.2.4.4). Catalysed by 2-oxoisovalerate dehydrogenase E1 component subunit alpha: TMO_b0190; 2-oxoisovalerate dehydrogenase E1 component subunit beta: TMO_b0191.
* 2-(alpha-Hydroxypropyl)thiamine diphosphate <=> Enzyme N6-(S-propyldihydrolipoyl)lysine. 2-(alpha-Hydroxypropyl)thiamine diphosphate + Enzyme N6-(lipoyl)lysine <=> Enzyme N6-(S-propyldihydrolipoyl)lysine + Thiamin diphosphate (R10997, EC 1.2.4.4). Catalysed by 2-oxoisovalerate dehydrogenase E1 component subunit alpha: TMO_b0190; 2-oxoisovalerate dehydrogenase E1 component subunit beta: TMO_b0191.
* (S)-3-Methyl-2-oxopentanoic acid <=> L-Isoleucine. L-Isoleucine + NAD+ + H2O <=> (S)-3-Methyl-2-oxopentanoic acid + Ammonia + NADH + H+ (R02196, EC 1.4.1.9). Catalysed by leucine dehydrogenase: TMO_2570.
* (S)-3-Methyl-2-oxopentanoic acid <=> [Dihydrolipoyllysine-residue (2-methylpropanoyl)transferase] S-(2-methylbutanoyl)dihydrolipoyllysine. (S)-3-Methyl-2-oxopentanoic acid + Enzyme N6-(lipoyl)lysine <=> [Dihydrolipoyllysine-residue (2-methylpropanoyl)transferase] S-(2-methylbutanoyl)dihydrolipoyllysine + CO2 (R04225, EC 1.2.4.4). Catalysed by 2-oxoisovalerate dehydrogenase E1 component subunit alpha: TMO_b0190; 2-oxoisovalerate dehydrogenase E1 component subunit beta: TMO_b0191.
* (S)-2-Methylbutanoyl-CoA <=> [Dihydrolipoyllysine-residue (2-methylpropanoyl)transferase] S-(2-methylbutanoyl)dihydrolipoyllysine. (S)-2-Methylbutanoyl-CoA + Enzyme N6-(dihydrolipoyl)lysine <=> CoA + [Dihydrolipoyllysine-residue (2-methylpropanoyl)transferase] S-(2-methylbutanoyl)dihydrolipoyllysine (R03174, EC 2.3.1.168). Catalysed by 2-oxoisovalerate dehydrogenase E2 component (dihydrolipoyl transacylase): TMO_b0192.
* D-Fructose <=> D-Fructose 6-phosphate. ATP + D-Fructose <=> ADP + D-Fructose 6-phosphate (R00760, EC 2.7.1.4). Catalysed by fructokinase: TMO_2561.
* D-Fructose 1-phosphate <=> Glycerone phosphate. D-Fructose 1-phosphate <=> Glycerone phosphate + D-Glyceraldehyde (R02568, EC 4.1.2.13). Catalysed by fructose-bisphosphate aldolase, class I: fbaB.
* D-Fructose 1-phosphate <=> D-Fructose 1,6-bisphosphate. ATP + D-Fructose 1-phosphate <=> ADP + D-Fructose 1,6-bisphosphate (R13203, EC 2.7.1.56). Catalysed by 1-phosphofructokinase: fruK (TMO_0421).
* D-Mannose <=> D-Mannose 6-phosphate. Protein N(pi)-phospho-L-histidine + D-Mannose <=> Protein histidine + D-Mannose 6-phosphate (R02630, EC 2.7.1.191). Catalysed by mannose PTS system EIIA component: manX (TMO_0172).
* D-Fructose <=> D-Fructose 1-phosphate. Protein N(pi)-phospho-L-histidine + D-Fructose <=> Protein histidine + D-Fructose 1-phosphate (R03232, EC 2.7.1.202). Catalysed by fructose PTS system EIIBC or EIIC component: fruA (TMO_0422).
* alpha-D-Glucose <=> beta-D-Glucose (R01602, EC 5.1.3.3). Catalysed by aldose 1-epimerase: TMO_a0249.
* beta-D-Glucose <=> beta-D-Glucose 6-phosphate. ATP + beta-D-Glucose <=> ADP + beta-D-Glucose 6-phosphate (R01600, EC 2.7.1.2). Catalysed by glucokinase: glk.
* CTP <=> CMP. CTP + H2O <=> CMP + Diphosphate (R00515, EC 3.6.1.9, 3.6.1.-). Catalysed by nucleoside triphosphate diphosphatase: mazG; nucleoside triphosphate pyrophosphatase: TMO_1006, TMO_3403.
* CMP <=> Cytidine. CMP + H2O <=> Cytidine + Orthophosphate (R00511, EC 3.1.3.5). Catalysed by 5'/3'-nucleotidase: TMO_0640, surE; 5'-nucleotidase / UDP-sugar diphosphatase: TMO_c0191.
* Uracil <=> Cytosine. Cytosine + H2O <=> Uracil + Ammonia (R00974, EC 3.5.4.1). Catalysed by cytosine/creatinine deaminase: codA (TMO_0672).
* CDP <=> CMP. ATP + CMP <=> ADP + CDP (R00512, EC 2.7.4.25). Catalysed by CMP/dCMP kinase: TMO_3220.
* dCTP <=> dUTP. dCTP + H2O <=> dUTP + Ammonia (R02325, EC 3.5.4.13). Catalysed by dCTP deaminase: TMO_0999.
* dUDP <=> dUMP. ATP + dUMP <=> ADP + dUDP (R02098, EC 2.7.4.9). Catalysed by dTMP kinase: TMO_1677.
* (S)-5-Amino-3-oxohexanoic acid <=> L-3-Aminobutyryl-CoA. (S)-5-Amino-3-oxohexanoic acid + Acetyl-CoA <=> L-3-Aminobutyryl-CoA + Acetoacetate (R10564, EC 2.3.1.247). Catalysed by 3-keto-5-aminohexanoate cleavage enzyme: TMO_2162, TMO_2818.
* Cadaverine <=> 5-Aminopentanal. Cadaverine + H2O + Oxygen <=> 5-Aminopentanal + Ammonia + Hydrogen peroxide (R06740, EC 1.4.3.21). Catalysed by primary-amine oxidase: maoI (TMO_3343).
* L-Serine <=> Dehydroalanine. L-Serine <=> Dehydroalanine + H2O (R00590, EC 4.3.1.17). Catalysed by L-serine dehydratase: sdaA.
* L-Serine <=> L-Cysteine. L-Serine + Hydrogen sulfide <=> L-Cysteine + H2O (R00891, EC 4.2.1.22). Catalysed by cystathionine beta-synthase: cysB.
